Fatty acid biosynthesis (unsaturated) in Homo sapiens
Subsystem of blankName (saracardoso/Metabolic_Models), a genome-scale metabolic model of Homo sapiens. It holds 32 reactions and 15 genes.

reaction | equation | compartment | EC | gene rule | PMID
MAR02305 | H+ + malonyl-CoA + oleoyl-CoA → 3-oxo-11-cis-eicosenoyl-CoA + CO2 + CoA | cytosol | 2.3.1.199 | ELOVL5 or ELOVL1 or ELOVL4 or ELOVL3 or ELOVL7 or ELOVL6 or ELOVL2 | 10970790
MAR02307 | 3-oxo-11-cis-eicosenoyl-CoA + H+ + NADPH → 3(S)-hydroxy-11-cis-eicosenoyl-CoA + NADP+ | cytosol | 1.1.1.330 | HSD17B12 | 10970790
MAR02309 | 3(S)-hydroxy-11-cis-eicosenoyl-CoA → H2O + trans,cis-2,11-eicosadienoyl-CoA | cytosol | 4.2.1.134 | HACD3 or HIGD2A or HACD1 or HACD4 or HACD2 | 10970790
MAR02311 | H+ + NADPH + trans,cis-2,11-eicosadienoyl-CoA → (11Z)-eicosenoyl-CoA + NADP+ | cytosol | 1.3.1.93 | TECR or TECRL | 10970790
MAR02315 | (11Z)-eicosenoyl-CoA + H+ + malonyl-CoA → 3-oxo-13cis-docosenoyl-CoA + CO2 + CoA | cytosol | 2.3.1.199 | ELOVL5 or ELOVL1 or ELOVL4 or ELOVL3 or ELOVL7 or ELOVL6 or ELOVL2 | 10970790
MAR02317 | 3-oxo-13cis-docosenoyl-CoA + H+ + NADPH → 3(S)-hydroxy-13-cis-docosenoyl-CoA + NADP+ | cytosol | 1.1.1.330 | HSD17B12 | 10970790
MAR02319 | 3(S)-hydroxy-13-cis-docosenoyl-CoA → H2O + trans,cis-2,13-docosadienoyl-CoA | cytosol | 4.2.1.134 | HACD3 or HIGD2A or HACD1 or HACD4 or HACD2 | 10970790
MAR02321 | H+ + NADPH + trans,cis-2,13-docosadienoyl-CoA → (13Z)-docosenoyl-CoA + NADP+ | cytosol | 1.3.1.93 | TECR or TECRL | 10970790
MAR02324 | (13Z)-docosenoyl-CoA + H+ + malonyl-CoA → 3-oxo-cis-15-tetracosaenoyl-CoA + CO2 + CoA | cytosol | 2.3.1.199 | ELOVL5 or ELOVL1 or ELOVL4 or ELOVL3 or ELOVL7 or ELOVL6 or ELOVL2 | 10970790
MAR02326 | 3-oxo-cis-15-tetracosaenoyl-CoA + H+ + NADPH → 3(S)-hydroxy-cis-15-tetracosaenoyl-CoA + NADP+ | cytosol | 1.1.1.330 | HSD17B12 | 10970790
MAR02328 | 3(S)-hydroxy-cis-15-tetracosaenoyl-CoA → H2O + trans,cis-2,15-tetracosadienoyl-CoA | cytosol | 4.2.1.134 | HACD3 or HIGD2A or HACD1 or HACD4 or HACD2 | 10970790
MAR02330 | H+ + NADPH + trans,cis-2,15-tetracosadienoyl-CoA → (15Z)-tetracosenoyl-CoA + NADP+ | cytosol | 1.3.1.93 | TECR or TECRL | 10970790
MAR02332 | (15Z)-tetracosenoyl-CoA + H+ + malonyl-CoA → 3-oxo-hexacosenoyl-CoA + CO2 + CoA | cytosol | 2.3.1.199 | ELOVL5 or ELOVL1 or ELOVL4 or ELOVL3 or ELOVL7 or ELOVL6 or ELOVL2 | 10970790
MAR02334 | 3-oxo-hexacosenoyl-CoA + H+ + NADPH → 3(S)-hydroxy-hexacosenoyl-CoA + NADP+ | cytosol | 1.1.1.330 | HSD17B12 | 10970790
MAR02336 | 3(S)-hydroxy-hexacosenoyl-CoA → H2O + trans,cis-2,17-hexacosadienoyl-CoA | cytosol | 4.2.1.134 | HACD3 or HIGD2A or HACD1 or HACD4 or HACD2 | 10970790
MAR02338 | H+ + NADPH + trans,cis-2,17-hexacosadienoyl-CoA → hexacosenoyl-CoA + NADP+ | cytosol | 1.3.1.93 | TECR or TECRL | 10970790
MAR02342 | cis-vaccenoyl-CoA + H+ + malonyl-CoA → 3-oxo-13-cis-eicosenoyl-CoA + CO2 + CoA | cytosol | 2.3.1.199 | ELOVL5 or ELOVL1 or ELOVL4 or ELOVL3 or ELOVL7 or ELOVL6 or ELOVL2 | 10970790
MAR02343 | 3-oxo-13-cis-eicosenoyl-CoA + H+ + NADPH → 3(S)-hydroxy-13-cis-eicosenoyl-CoA + NADP+ | cytosol | 1.1.1.330 | HSD17B12 | 10970790
MAR02344 | 3(S)-hydroxy-13-cis-eicosenoyl-CoA → H2O + trans,cis-2,13-eicosadienoyl-CoA | cytosol | 4.2.1.134 | HACD3 or HIGD2A or HACD1 or HACD4 or HACD2 | 10970790
MAR02345 | H+ + NADPH + trans,cis-2,13-eicosadienoyl-CoA → (13Z)-eicosenoyl-CoA + NADP+ | cytosol | 1.3.1.93 | TECR or TECRL | 10970790
MAR02347 | (7Z)-octadecenoyl-CoA + H+ + malonyl-CoA → 3-oxo-9-cis-eicosenoyl-CoA + CO2 + CoA | cytosol | 2.3.1.199 | ELOVL5 or ELOVL1 or ELOVL4 or ELOVL3 or ELOVL7 or ELOVL6 or ELOVL2 | 10970790
MAR02348 | 3-oxo-9-cis-eicosenoyl-CoA + H+ + NADPH → 3(S)-hydroxy-9-cis-eicosenoyl-CoA + NADP+ | cytosol | 1.1.1.330 | HSD17B12 | 10970790
MAR02349 | 3(S)-hydroxy-9-cis-eicosenoyl-CoA → H2O + trans,cis-2,9-eicosadienoyl-CoA | cytosol | 4.2.1.134 | HACD3 or HIGD2A or HACD1 or HACD4 or HACD2 | 10970790
MAR02350 | H+ + NADPH + trans,cis-2,9-eicosadienoyl-CoA → 9-eicosenoyl-CoA + NADP+ | cytosol | 1.3.1.93 | TECR or TECRL | 10970790
MAR02353 | 9-eicosenoyl-CoA + H+ + malonyl-CoA → 3-oxo-11cis-docosenoyl-CoA + CO2 + CoA | cytosol | 2.3.1.199 | ELOVL5 or ELOVL1 or ELOVL4 or ELOVL3 or ELOVL7 or ELOVL6 or ELOVL2 | 10970790
MAR02354 | 3-oxo-11cis-docosenoyl-CoA + H+ + NADPH → 3(S)-hydroxy-11-cis-docosenoyl-CoA + NADP+ | cytosol | 1.1.1.330 | HSD17B12 | 10970790
MAR02355 | 3(S)-hydroxy-11-cis-docosenoyl-CoA → H2O + trans,cis-2,11-docosadienoyl-CoA | cytosol | 4.2.1.134 | HACD3 or HIGD2A or HACD1 or HACD4 or HACD2 | 10970790
MAR02356 | H+ + NADPH + trans,cis-2,11-docosadienoyl-CoA → (11Z)-docosenoyl-CoA + NADP+ | cytosol | 1.3.1.93 | TECR or TECRL | 10970790
MAR02361 | (6Z,9Z)-octadecadienoyl-CoA + H+ + malonyl-CoA → 3-oxo-eicosadienoyl-CoA + CO2 + CoA | cytosol | 2.3.1.199 | ELOVL5 or ELOVL1 or ELOVL4 or ELOVL3 or ELOVL7 or ELOVL6 or ELOVL2 | 10970790
MAR02362 | 3-oxo-eicosadienoyl-CoA + H+ + NADPH → 3(S)-hydroxy-3-oxo-eicosadienoyl-CoA + NADP+ | cytosol | 1.1.1.330 | HSD17B12 | 10970790
MAR02363 | 3(S)-hydroxy-3-oxo-eicosadienoyl-CoA → H2O + trans,cis-2,8,11-eicosatrienoyl-CoA | cytosol | 4.2.1.134 | HACD3 or HIGD2A or HACD1 or HACD4 or HACD2 | 10970790
MAR02364 | H+ + NADPH + trans,cis-2,8,11-eicosatrienoyl-CoA → (8Z,11Z)-eicosadienoyl-CoA + NADP+ | cytosol | 1.3.1.93 | TECR or TECRL | 10970790

Genes: ELOVL5, ELOVL1, ELOVL4, ELOVL3, ELOVL7, ELOVL6, ELOVL2, HSD17B12, HACD3, HIGD2A, HACD1, HACD4, HACD2, TECR, TECRL